Histidine Metabolism in an organism or community that the file does not name
Subsystem of iEZ481_Glucose-MOPS (JuBiotech/Supplement_to_Heinzel_et_al._MaxEnt_2024), a genome-scale metabolic model of an organism or community that the file does not name. It holds 10 reactions and 10 genes.

1. prsA
   atp + r5p => amp + prpp  (cytoplasm)
   Genes: prs

2. hisG
   atp + prpp => ppi + prbatp  (cytoplasm)
   Genes: hisG

3. hisE
   h2o + prbatp => ppi + prbamp  (cytoplasm)
   Genes: hisI_1

4. hisI
   h2o + prbamp => prfp  (cytoplasm)
   Genes: hisI_2

5. hisA
   prfp => prlp  (cytoplasm)
   Genes: hisA

6. hisFH
   nh3 + prlp <=> aicar + eig3p  (cytoplasm)
   Genes: hisFH

7. hisB
   eig3p => h2o + imacp  (cytoplasm)
   Genes: hisB_1

8. hisC
   glu-L + imacp => akg + hisp  (cytoplasm)
   Genes: hisC

9. hisN
   h2o + hisp <=> 3 h + pi + histd  (cytoplasm)
   Genes: hisB_2

10. hisD
   h2o + 2 nad + histd => 2 h + 2 nadh + his-L  (cytoplasm)
   Genes: hisD